One subsystem of Lactobacillus jensenii IM59 (Tjmoutinho/Lactobacillus), a genome-scale metabolic model of Lactobacillus jensenii IM59: 4 reactions and 5 genes.
The model file names no subsystems; reactions are grouped by the subsystem or pathway that their identifiers have in BiGG, VMH, KEGG or MetaCyc, so a group may be only a fragment of its pathway.

1. Palmitoyl-CoA:retinol O-acyltransferase, EC 2.3.1.76
   Palmitoyl-CoA + Retinol <=> CoA + Retinol palmitate  (cytosol)
   Genes: 1434655_._3_._peg_._762

2. Acyl-CoA:retinol O-acyltransferase, EC 2.3.1.76
   Retinol + Acyl-CoA <=> CoA + H+ + Retinyl ester  (cytosol)
   Genes: 1434655_._3_._peg_._762

3. Retinol:NAD+ oxidoreductase, EC 1.1.1.1, 1.1.1.105
   NAD + Retinol <=> NADH + H+ + Retinal  (cytosol)
   Genes: 1434655_._3_._peg_._180 or 1434655_._3_._peg_._570 or 1434655_._3_._peg_._571 or 1434655_._3_._peg_._572

4. Palmitoyl-CoA:retinol O-acyltransferase, EC 2.3.1.76
   Palmitoyl-CoA + 11-cis-Retinol <=> CoA + 11-cis-Retinyl palmitate  (cytosol)
   Genes: 1434655_._3_._peg_._762

Subsystem: Retinol metabolism